Valine, leucine and isoleucine biosynthesis - Chlamydia trachomatis F/11-96
KEGG pathway ctch00290
Organism: Chlamydia trachomatis F/11-96 (Prokaryotes > Bacteria > Chlamydiota > Chlamydia)
Genes are placed on KEGG's reference pathway by orthology. The organism may not use every step.
Class: Metabolism > Amino acid metabolism

Reactions
- 3-Methyl-2-oxobutanoic acid => L-Valine. L-Valine + H2O + NAD+ <=> 3-Methyl-2-oxobutanoic acid + Ammonia + NADH + H+ (R01434, EC 1.4.1.9). Catalysed by leucine dehydrogenase: O173_04320.
- (S)-3-Methyl-2-oxopentanoic acid => L-Isoleucine. L-Isoleucine + NAD+ + H2O <=> (S)-3-Methyl-2-oxopentanoic acid + Ammonia + NADH + H+ (R02196, EC 1.4.1.9). Catalysed by leucine dehydrogenase: O173_04320.
- L-Leucine <=> 4-Methyl-2-oxopentanoate. L-Leucine + H2O + NAD+ <=> 4-Methyl-2-oxopentanoate + Ammonia + NADH + H+ (R01088, EC 1.4.1.9). Catalysed by leucine dehydrogenase: O173_04320.
